A KEGG organism pathway
Organism: Bacillus thuringiensis BMB171 (Prokaryotes > Bacteria > Bacilli > Bacillus)
Genes are placed on KEGG's reference pathway by orthology. The organism may not use every step.

[Interactions and regulation (reference wiring, genes placed by orthology)]
- bla1 inhibits beta-Lactam antibiotics.
- beta-Lactam antibiotics inhibits BMB171_C1382 [mrcA]/BMB171_C2053 [mrcA], pbpF/BMB171_C1288 [pbp2A] and BMB171_C1741 [abcA].
- beta-Lactam antibiotics indirectly activates BMB171_C0175 [oppA] group (BMB171_C0175 [oppA], BMB171_C0178 [oppA], BMB171_C1039 [oppA], BMB171_C1658 [oppA], BMB171_C1810 [oppA], BMB171_C2552 [oppA], BMB171_C3259 [oppA], BMB171_C3260 [oppA], BMB171_C3261 [oppA], BMB171_C1040 [oppB], BMB171_C1041 [oppC], BMB171_C1042 [oppD], BMB171_C1043 [oppF]).
- beta-Lactam antibiotics activates BMB171_C0950 [blaR1].
- BMB171_C0950 [blaR1] inhibits BMB171_C0949 [blaI].
- BMB171_C0949 [blaI] represses expression of bla1.
- BMB171_C3122 [bla2] inhibits beta-Lactam antibiotics.

[Genes]
- BMB171_C0175: oligopeptide-binding protein oppA [K15580]
- BMB171_C0178: oligopeptide-binding protein oppA [K15580]
- BMB171_C1039: oligopeptide-binding protein oppA [K15580]
- BMB171_C1658: oligopeptide-binding protein oppA [K15580]
- BMB171_C1810: oligopeptide-binding protein oppA [K15580]
- BMB171_C2552: oligopeptide-binding protein oppA [K15580]
- BMB171_C3259: oligopeptide-binding protein oppA [K15580]
- BMB171_C3260: oligopeptide-binding protein oppA [K15580]
- BMB171_C3261: oligopeptide-binding protein oppA [K15580]
- BMB171_C1040: oligopeptide transport system permease protein oppB [K15581]
- BMB171_C1041: oligopeptide transport system permease protein oppC [K15582]
- BMB171_C1042: oligopeptide transport ATP-binding protein oppD [K15583]
- BMB171_C1043: oligopeptide transport ATP-binding protein oppF [K10823]
- BMB171_C0950: methicillin resistance mecR1 protein [K02172]
- BMB171_C0949: Beta-lactamase repressor [K02171]
- bla1 (BMB171_C2234): Beta-lactamase [K17836; EC 3.5.2.6]
- BMB171_C1741: multidrug ABC transporter [K18104; EC 7.6.2.2]
- BMB171_C1382: multimodular [K05366; EC 2.4.99.28, 3.4.16.4]
- BMB171_C2053: multimodular [K05366; EC 2.4.99.28, 3.4.16.4]
- pbpF (BMB171_C0941): multimodular [K12555; EC 2.4.99.28, 3.4.16.4]
- BMB171_C1288: multimodular [K12555; EC 2.4.99.28, 3.4.16.4]
- BMB171_C3122: Beta-lactamase, type II [K17837; EC 3.5.2.6]

This pathway is beta-Lactam resistance - Bacillus thuringiensis BMB171.
KEGG pathway btb01501
Class: Human Diseases > Drug resistance: antimicrobial

[Modules complete in this genome]
- beta-Lactam resistance, Bla system (M00627)
